One subsystem of 2026097.4 (emmamglass/bacterialvaginosis_interactions), a genome-scale metabolic model of Bifidobacteriaceae bacterium VN002: 8 reactions and 7 genes.
The model file names no subsystems; reactions are grouped by the subsystem or pathway that their identifiers have in BiGG, VMH, KEGG or MetaCyc, so a group may be only a fragment of its pathway.
The model names genes by KEGG entries, such as sgg:SGGBAA2069_c17470. These are probably homologs, not this organism's own genes.

1. Undecaprenyl-diphosphate phosphohydrolase, EC 3.6.1.27
   Bactoprenyl diphosphate + H2O => Undecaprenylphosphate + Phosphate + 2 H+  (cytosol)
   Genes: sgg:SGGBAA2069_c17470 or avc:NCTC10951_01946

2. Udpmurac(Oyl-L-Ala-D-Gamma-Glu-L-Lys-D-Ala-D-Ala):Undecaprenyl-Phosphate Phospho-N-Acetylmuramoyl-Pentapeptide-Transferase, EC 2.7.8.13
   UDPMurAc(oyl-L-Ala-D-gamma-Glu-L-Lys-D-Ala-D-Ala) + Undecaprenylphosphate <=> MurAc(oyl-L-Ala-D-gamma-Glu-L-Lys-D-Ala-D-Ala)-diphospho- undecaprenol + UMP  (cytosol)
   Genes: gvh:HMPREF9231_1086

3. Udp-N-Acetylmuramoyl-L-Alanyl-Gamma-D-Glutamyl-Meso-2,6-Diaminopimeloyl-D-Alanyl-D-Alanine:Undecaprenyl-Phosphate Phospho-N-Acetylmuramoyl-Pentapeptide-Transferase, EC 2.7.8.13
   Undecaprenylphosphate + UDP-N-acetylmuramoyl-L-alanyl-D-glutamyl-6-carboxy-L-lysyl-D-alanyl- D-alanine <=> UMP + Undecaprenyl-diphospho-N-acetylmuramoyl-L-alanyl-D-glutamyl-meso-2-6-diaminopimeloyl-D-alanyl-D-alanine  (cytosol)
   Genes: gvh:HMPREF9231_1086

4. Udp-N-Acetyl-D-Glucosamine:Undecaprenyl-Diphospho-N-Acetylmuramoyl-L-Alanyl-Gamma-D-Glutamyl-Meso-2,6-Diaminopimeloyl-D-Alanyl-D-Alanine 4-Beta-N-Acetylglucosaminlytransferase, EC 2.4.1.227
   Undecaprenyl-diphospho-N-acetylmuramoyl-L-alanyl-D-glutamyl-meso-2-6-diaminopimeloyl-D-alanyl-D-alanine + UDP-N-acetylglucosamine <=> Undecaprenyl-diphospho-N-acetylmuramoyl--N-acetylglucosamine-L-ala-D-glu-meso-2-6-diaminopimeloyl-D-ala-D-ala + UDP  (cytosol)
   Genes: lxy:O159_16300 or gvh:HMPREF9231_1083

5. Udp-N-Acetyl-D-Glucosamine:N-Acetyl-Alpha-D-Muramyl(Oyl-L-Ala-Gamma-D-Glu-L-Lys-D-Ala-D-Ala)-Diphosphoundecaprenol 4-Beta-N-Acetylglucosaminlytransferase, EC 2.4.1.227
   MurAc(oyl-L-Ala-D-gamma-Glu-L-Lys-D-Ala-D-Ala)-diphospho- undecaprenol + UDP-N-acetylglucosamine <=> Undecaprenyl-diphospho-N-acetylmuramoyl-(N-acetylglucosamine)-L-alanyl-gamma-D-glutamyl-L-lysyl-D-alanyl-D-alanine + UDP  (cytosol)
   Genes: lxy:O159_16300 or gvh:HMPREF9231_1083

6. Udp-N-Acetylmuramoyl-L-Alanyl-D-Glutamyl-L-Lysine:Alanyl-D-Alanine Ligase (Adp-Forming), EC 6.3.2.10
   UDP-N-acetylmuramoyl-L-alanyl-D-glutamyl-L-lysine + ATP + Ala-Ala <=> UDP-N-acetylmuramoyl-L-alanyl-D-glutamyl-L-lysyl-D-alanyl-D-alanine + ADP + Phosphate + H+  (cytosol)
   Genes: gvh:HMPREF9231_1087 or slac:SKTS_14590

7. UDP-N-acetylmuramoyl-L-alanyl-D-glutamate:L-lysine ligase, EC 6.3.2.7
   ATP + L-Lysine + UDP-N-acetylmuramoyl-L-alanyl-D-glutamate => UDP-N-acetylmuramoyl-L-alanyl-gamma-D-glutamyl-L-lysine + ADP + Phosphate + H+  (cytosol)

8. UDP-N-acetylmuramoyl-L-alanyl-D-glutamyl-L-lysine:alanyl-D-alanine, EC 6.3.2.10
   UDP-N-acetylmuramoyl-L-alanyl-gamma-D-glutamyl-L-lysine + ATP + Ala-Ala => UDPMurAc(oyl-L-Ala-D-gamma-Glu-L-Lys-D-Ala-D-Ala) + ADP + Phosphate + H+  (cytosol)

Genes: sgg:SGGBAA2069_c17470, avc:NCTC10951_01946, lxy:O159_16300, gvh:HMPREF9231_1083, gvh:HMPREF9231_1087, slac:SKTS_14590, gvh:HMPREF9231_1086

Subsystem: Peptidoglycan biosynthesis